Methane metabolism in Ruthenibacterium lactatiformans
Subsystem of 1550024.413 (emmamglass/ProbioticsAndWomensHealth), a genome-scale metabolic model of Ruthenibacterium lactatiformans. It holds 15 reactions and 19 genes.
The model file names no subsystems; reactions are grouped by the subsystem or pathway that their identifiers have in BiGG, VMH, KEGG or MetaCyc, so a group may be only a fragment of its pathway.
Identifiers like nsf:FAH66_03390 are KEGG genes, often of other species, which seem to stand in for this genome's matching genes.

1. S-FORMYLGLUTATHIONE-HYDROLASE-RXN, EC 3.1.2.12
   S-Formylglutathione + H2O <-> GSH + Formate + H+  (cytosol)
   Genes: nsf:FAH66_03390 or aeu:ACEE_11045 or pgi:PG_0425

2. Formate dehydrogenase (NADP+), EC 1.17.1.10, 1.2.1.43
   NADP + Formate -> NADPH + CO2  (cytosol)
   Genes: sus:Acid_3510 or dml:Dmul_27610

3. Fructose-Bisphosphate Aldolase, Putative, EC 4.1.2.13
   Glyceraldehyde3-phosphate + Glycerone-phosphate <-> D-fructose-1,6-bisphosphate  (cytosol)
   Genes: cbol:CGC65_19045 or fpra:CG447_11030

4. Fructose-1,6-Bisphosphatase, Putative / D-Fructose-1,6-Bisphosphate 1-Phosphohydrolase, Putative / Fbpase, Putative, EC 3.1.3.11
   H2O + D-fructose-1,6-bisphosphate <-> D-fructose-6-phosphate + Phosphate  (cytosol)
   Genes: fpr:FP2_18140

5. Phosphofructokinase, EC 2.7.1.11
   ATP + D-fructose-6-phosphate <-> ADP + H+ + D-fructose-1,6-bisphosphate  (cytosol)
   Genes: fpr:FP2_07600 or fpra:CG447_05920 or fpa:FPR_20400

6. carbon-monoxide,water:ferredoxin oxidoreductase, EC 1.2.7.4
   CO2 + Reducedferredoxin + 3 H+ <-> CO + Oxidizedferredoxin + H2O  (cytosol)
   Genes: cmiu:B1H56_02030

7. L-glutamate:coenzyme F420-0 ligase (GDP-forming), EC 6.3.2.31
   10-[(2S,3S,4R)-5-{[(1S)-1-carboxylatoethyl phosphonato]oxy}-2,3,4-trihydroxypentyl]-8-hydroxy- 2,4-dioxo-2H,3H,4H,10H-pyrimido[4,5-b]quinolin-3-ide + L-Glutamate + GTP -> Coenzyme F420-1 + Phosphate + GDP + H+  (cytosol)
   Genes: mhz:Metho_2394

8. L-glutamate:coenzyme F420-1 ligase (GDP-forming), EC 6.3.2.34
   Coenzyme F420-1 + L-Glutamate + GTP -> Phosphate + GDP + H+ + Coenzyme F420  (cytosol)
   Genes: mhz:Metho_2394

9. Hydrogen:Coenzyme F420 Oxidoreductase, EC 1.12.98.1
   Coenzyme F420 + H+ + H2 <-> Reduced coenzyme F420  (cytosol)
   Genes: psa:PST_2497

10. 5,10-methylenetetrahydromethanopterin:glycine hydroxymethyltransferase, EC 2.1.2.-, 2.1.2.1
   H4MPT + L-Serine <-> 5,10-Methylenetetrahydromethanopterin + H2O + Glycine  (cytosol)
   Genes: eha:Ethha_0447

11. Methanol:Coenzyme M Methyltransferase, EC 2.1.1.-, 2.1.1.90
   CoM + Methanol -> Methyl CoM + H2O  (cytosol)
   Genes: deo:CAY53_02470

12. R09124, EC 2.1.1.-
   (CH3)3N + CoM <-> (CH3)2NH + Methyl CoM  (cytosol)
   Genes: mas:Mahau_2672

13. dimethylamine:5-hydroxybenzimidazolylcobamide Co-methyltransferase, EC 2.1.1.249
   (CH3)2NH + CoM <-> Methanamine + Methyl CoM  (cytosol)
   Genes: mas:Mahau_2672

14. Methylamine:L-glutamate N-methyltransferase, EC 2.1.1.21
   Methanamine + L-Glutamate <-> N-Methyl-L-glutamate + NH3  (cytosol)
   Genes: mpo:Mpop_1575 or mew:MSWAN_1792

15. Monomethylamine:5-Hydroxybenzimidazolylcobamide Co-Methyltransferase, EC 2.1.1.248
   Methanamine + CoM -> NH3 + Methyl CoM  (cytosol)
   Genes: mas:Mahau_2672

Genes: nsf:FAH66_03390, aeu:ACEE_11045, pgi:PG_0425, cbol:CGC65_19045, fpra:CG447_11030, cmiu:B1H56_02030, sus:Acid_3510, dml:Dmul_27610, fpr:FP2_18140, psa:PST_2497, mhz:Metho_2394, fpr:FP2_07600, fpra:CG447_05920, fpa:FPR_20400, eha:Ethha_0447, mpo:Mpop_1575, mew:MSWAN_1792, deo:CAY53_02470, mas:Mahau_2672